One subsystem of Path2Models BMID000000142367, a genome-scale metabolic model of Escherichia coli O18:K1:H7 (strain IHE3034 / ExPEC): 19 reactions and 20 genes.
The model assigns no subsystems; reactions are grouped by the KEGG pathway of their KEGG reaction, so a group may be only a fragment of its pathway. Arrows are two-way because the pipeline did not curate directions.

- H(+) + AMP + Holo-[carboxylase] <=> biotinyl-5'-AMP + Apo-[carboxylase] in the intracellular. Biotinyl-5'-AMP:apo-[carboxylase] ligase (AMP-forming) (EC 6.3.4.10, 6.3.4.11, 6.3.4.15, 6.3.4.9), encoded by ECOK1_4449.
- H(+) + ATP + biotin <=> diphosphate(3-) + biotinyl-5'-AMP in the intracellular. biotin:CoA ligase (AMP-forming) (EC 6.2.1.11, 6.3.4.10, 6.3.4.11, 6.3.4.15, 6.3.4.9), encoded by ECOK1_4449.
- diphosphate(3-) + AMP + pimeloyl-CoA(5-) <=> CoA + pimelate(2-) + ATP in the intracellular. 6-Carboxyhyxanoate:CoA ligase (AMP-forming) (EC 6.2.1.14), no gene assigned.
- 3 H(+) + dethiobiotin(1-) + ADP + phosphate <=> 7,8-diaminononanoate cation + CO(2) + ATP in the intracellular. 7,8-Diaminononanoate:carbon-dioxide cyclo-ligase (EC 6.3.3.3), encoded by ECOK1_0780 or ECOK1_1709 or MetaCyc_GI9T_780_MONOMER or MetaCyc_GI9T_1710_MONOMER.
- H(+) + L-alanine zwitterion + pimeloyl-CoA(5-) <=> 8-amino-7-oxononanoic acid zwitterion + CoA + CO(2) in the intracellular. 6-Carboxyhexanoyl-CoA:L-alanine C-carboxyhexanoyltransferase (decarboxylating) (EC 2.3.1.47), encoded by ECOK1_0778 or ECOK1_3397 or MetaCyc_GI9T_778_MONOMER or MetaCyc_GI9T_3395_MONOMER.
- 8-amino-7-oxononanoic acid zwitterion + S-adenosyl-L-methionine <=> 7,8-diaminononanoate cation + S-adenosyl-4-methylthio-2-oxobutanoate in the intracellular. S-Adenosyl-L-methionine:8-amino-7-oxononanoate aminotransferase (EC 2.6.1.62), encoded by ECOK1_0776 or MetaCyc_GI9T_776_MONOMER.
- 8-amino-7-oxononanoic acid zwitterion + CO(2) + holo-[acyl-carrier protein] <=> Pimelyl-[acyl-carrier protein] + L-alanine zwitterion in the intracellular. RXN-11484.c (EC 2.3.1.47), encoded by ECOK1_0778 or ECOK1_3397.
- Pimelyl-[acyl-carrier protein] + methanol <=> Pimelyl-[acyl-carrier protein] methyl ester + H2O in the intracellular. pimelyl-[acyl-carrier protein] methyl ester hydrolase (EC 3.1.1.85), encoded by ECOK1_3826.
- H(+) + NADPH + Enoylpimeloyl-[acp] methyl ester <=> Pimelyl-[acyl-carrier protein] methyl ester + NADP(+) in the intracellular. pimelyl-[acyl-carrier protein]-methyl-ester:NADP+ oxidoreductase (EC 1.3.1.10), encoded by ECOK1_1505.
- H(+) + NADPH + 3-Ketoglutaryl-[acp] methyl ester <=> NADP(+) + 3-Hydroxyglutaryl-[acp] methyl ester in the intracellular. 3-hydroxyglutaryl-[acp]-methyl-ester:NADP+ oxidoreductase (EC 1.1.1.100), encoded by ECOK1_1200.
- H2O + Enoylglutaryl-[acp] methyl ester <=> 3-Hydroxyglutaryl-[acp] methyl ester in the intracellular. 3-hydroxyglutaryl-[acp]-methyl-ester hydro-lyase (EC 4.2.1.59), encoded by ECOK1_0181.
- H(+) + NADPH + Enoylglutaryl-[acp] methyl ester <=> NADP(+) + Glutaryl-[acp] methyl ester in the intracellular. glutaryl-[acp]-methyl-ester:NADP+ oxidoreductase (EC 1.3.1.10), encoded by ECOK1_1505.
- CO(2) + holo-[acyl-carrier protein] + 3-Ketopimeloyl-[acp] methyl ester <=> carboxyacetyl-[acyl-carrier protein] + Glutaryl-[acp] methyl ester in the intracellular. glutaryl-[acp]-methyl-ester:malonyl-[acyl-carrier protein] C-acyltransferase (decarboxylating) (EC 2.3.1.179, 2.3.1.41), encoded by ECOK1_2605 or ECOK1_1202.
- H(+) + S-adenosyl-L-homocysteine + Malonyl-[acp] methyl ester <=> S-adenosyl-L-methionine + carboxyacetyl-[acyl-carrier protein] in the intracellular. S-adenosyl-L-methionine:malonyl-CoA O-methyltransferase (EC 2.1.1.197), encoded by ECOK1_0779.
- 2 H(+) + dethiobiotin(1-) + 2 S-adenosyl-L-methionine + 2 e(-) + a sulfur acceptor <=> biotin + 2 5'-deoxyadenosine + 2 L-methionine zwitterion in the intracellular. dethiobiotin:sulfur sulfurtransferase (EC 2.8.1.6), encoded by ECOK1_0777.
- H2O + biotin + NADP(+) <=> H(+) + biotinate sulfoxide + NADPH in the intracellular. Biotin sulfoxide reductase (EC 1.-.-.-), encoded by ECOK1_3996.
- CO(2) + holo-[acyl-carrier protein] + 3-Ketoglutaryl-[acp] methyl ester <=> carboxyacetyl-[acyl-carrier protein] + Malonyl-[acp] methyl ester in the intracellular. malonyl-[acyl-carrier protein]-methyl-ester:malonyl-[acyl-carrier protein] C-acyltransferase (EC 2.3.1.179, 2.3.1.41), encoded by ECOK1_2605 or ECOK1_1202.
- H(+) + NADPH + 3-Ketopimeloyl-[acp] methyl ester <=> NADP(+) + 3-Hydroxypimeloyl-[acp] methyl ester in the intracellular. 3-hydroxypimeloyl-[acp]-methyl-ester:NADP+ oxidoreductase (EC 1.1.1.100), encoded by ECOK1_1200.
- H2O + Enoylpimeloyl-[acp] methyl ester <=> 3-Hydroxypimeloyl-[acp] methyl ester in the intracellular. 3-hydroxypimeloyl-[acp]-methyl-ester hydro-lyase (EC 4.2.1.59), encoded by ECOK1_0181.

Genes: ECOK1_4449, ECOK1_0777, ECOK1_0780, ECOK1_1709, MetaCyc_GI9T_780_MONOMER, MetaCyc_GI9T_1710_MONOMER, ECOK1_0776, MetaCyc_GI9T_776_MONOMER, ECOK1_0778, ECOK1_3397, MetaCyc_GI9T_778_MONOMER, MetaCyc_GI9T_3395_MONOMER, ECOK1_3826, ECOK1_0779, ECOK1_1200, ECOK1_0181, ECOK1_1505, ECOK1_2605, ECOK1_1202, ECOK1_3996

Subsystem: Biotin metabolism